Valine, leucine and isoleucine biosynthesis in Nitrosomonas europaea
Subsystem of iGC535_HCO3High (abzuniga22/gem3), a genome-scale metabolic model of Nitrosomonas europaea. It holds 11 reactions and 9 genes.

1. Acetolactate synthase (ACLS), EC 2.2.1.6
   H+ + 2 Pyruvate -> (S)-2-Acetolactate + CO2  (cytosol)
   Genes: (ALW85_RS06895) and (ALW85_RS06900)

2. Ketol-acid reductoisomerase (2,3-dihydroxy-3-methylbutanoate) (KARA1), EC 1.1.1.383, 1.1.1.86
   (R)-2,3-Dihydroxy-3-methylbutanoate + NADP+ <-> (S)-2-Acetolactate + H+ + NADPH  (cytosol)
   Genes: ALW85_RS06890

3. Dihydroxy-acid dehydratase (2,3-dihydroxy-3-methylbutanoate) (DHAD1), EC 4.2.1.9
   (R)-2,3-Dihydroxy-3-methylbutanoate -> 3-Methyl-2-oxobutanoate + H2O  (cytosol)
   Genes: ALW85_RS00570

4. 2-isopropylmalate synthase (IPPS), EC 2.3.3.13
   3-Methyl-2-oxobutanoate + Acetyl-CoA + H2O -> 3-Carboxy-3-hydroxy-4-methylpentanoate + CoA + H+  (cytosol)
   Genes: ALW85_RS06875

5. 2-isopropylmalate hydratase (IPPMIb), EC 4.2.1.33
   2-Isopropylmaleate + H2O <-> 3-Carboxy-3-hydroxy-4-methylpentanoate  (cytosol)
   Genes: ((ALW85_RS03580) and (ALW85_RS03590)) or (ALW85_RS03595)

6. Valine transaminase (VALTA), EC 2.6.1.42, 2.6.1.6
   2-Oxoglutarate + L-Valine <-> 3-Methyl-2-oxobutanoate + L-Glutamate  (cytosol)
   Genes: ALW85_RS09855

7. Isoleucine transaminase (ILETA), EC 2.6.1.42
   2-Oxoglutarate + L-Isoleucine <-> (S)-3-Methyl-2-oxopentanoate + L-Glutamate  (cytosol)
   Genes: ALW85_RS09855

8. 3-isopropylmalate dehydrogenase (IPMD), EC 1.1.1.85
   3-Carboxy-2-hydroxy-4-methylpentanoate + NAD+ -> 3-Carboxy-4-methyl-2-oxopentanoate + H+ + NADH  (cytosol)
   Genes: ALW85_RS03595

9. 3-isopropylmalate dehydratase (IPPMIa), EC 4.2.1.33
   3-Carboxy-2-hydroxy-4-methylpentanoate <-> 2-Isopropylmaleate + H2O  (cytosol)
   Genes: ((ALW85_RS03580) and (ALW85_RS03590)) or (ALW85_RS03595)

10. Ketol-acid reductoisomerase (2-Acetolactate) (KARA2), EC 1.1.1.86
   (S)-2-Aceto-2-hydroxybutanoate + H+ + NADPH <-> (R)-2,3-Dihydroxy-3-methylpentanoate + NADP+  (cytosol)
   Genes: ALW85_RS06890

11. Dihydroxy-acid dehydratase (2,3-dihydroxy-3-methylpentanoate) (DHAD2), EC 4.2.1.9
   (R)-2,3-Dihydroxy-3-methylpentanoate -> (S)-3-Methyl-2-oxopentanoate + H2O  (cytosol)
   Genes: ALW85_RS00570

Genes: ALW85_RS06895, ALW85_RS06900, ALW85_RS00570, ALW85_RS09855, ALW85_RS03595, ALW85_RS03580, ALW85_RS03590, ALW85_RS06875, ALW85_RS06890